Glycine, serine, alanine, and threonine metabolism in Campylobacter jejuni subsp jejuni LMG 9081
Subsystem of AGORA2 Campylobacter jejuni subsp jejuni LMG 9081, a genome-scale metabolic model of Campylobacter jejuni subsp jejuni LMG 9081, version 2.01. It holds 15 reactions and 17 genes.

1. O3-Acetyl-L-serine acetate-lyase (adding 3,4-dihydroxypyridin-1-yl) (ALSAR)
   3,4-Dihydroxypyridine + O-Acetyl-L-serine <-> 3-(3,4-Dihydroxypyridin-1-yl)-L-alanine + Acetate + 2 proton  (cytosol)
   Genes: WP_002885817.1

2. aspartate kinase, irreversible (ASPKi)
   L-aspartate + ATP -> 4-Phospho-L-aspartate + ADP  (cytosol)
   Genes: 889248.3.29.peg

3. aspartate-semialdehyde dehydrogenase (ASAD), EC 1.2.1.11
   L-Aspartate 4-semialdehyde + Nicotinamide adenine dinucleotide phosphate + hydrogenphosphate <-> 4-Phospho-L-aspartate + proton + Nicotinamide adenine dinucleotide phosphate - reduced  (cytosol)
   Genes: 889248.3.1073_2.peg

4. choline dehydrogenase (CHOLD), EC 1.1.1.-, 1.1.1.1
   Choline + Nicotinamide adenine dinucleotide -> betaine aldehyde + proton + Nicotinamide adenine dinucleotide - reduced  (cytosol)
   Genes: WP_002885812.1 or CJE139_RS06725

5. glycine cleavage complex (GCCb), EC 2.1.2.10
   S-Aminomethyldihydrolipoylprotein + 5,6,7,8-Tetrahydrofolate -> Dihydrolipolprotein + 5,10-Methylenetetrahydrofolate + Ammonium  (cytosol)
   Genes: CJE139_RS07660 or WP_002900760.1

6. Glycine Hydroxymethyltransferase, Reversible (GHMT2r), EC 2.1.2.1
   L-serine + 5,6,7,8-Tetrahydrofolate <-> Glycine + Water + 5,10-Methylenetetrahydrofolate  (cytosol)
   Genes: 889248.3.1457.peg

7. homoserine dehydrogenase (NADH) (HSDx), EC 1.1.1.3
   L-homoserine + Nicotinamide adenine dinucleotide <-> L-Aspartate 4-semialdehyde + proton + Nicotinamide adenine dinucleotide - reduced  (cytosol)
   Genes: 889248.3.1243.peg

8. homoserine dehydrogenase (NADPH) (HSDy), EC 1.1.1.3
   L-homoserine + Nicotinamide adenine dinucleotide phosphate <-> L-Aspartate 4-semialdehyde + proton + Nicotinamide adenine dinucleotide phosphate - reduced  (cytosol)
   Genes: 889248.3.1243.peg

9. homoserine kinase (HSK), EC 2.7.1.39
   ATP + L-homoserine -> ADP + proton + O-phosphonato-L-homoserine(2-)  (cytosol)
   Genes: 889248.3.1356_6.peg

10. Threonine Synthase (THRS), EC 4.2.3.1
   Water + O-phosphonato-L-homoserine(2-) -> hydrogenphosphate + L-threonine  (cytosol)
   Genes: 889248.3.935.peg

11. L-Threonine Deaminase (THRD_L), EC 4.3.1.19
   L-threonine -> 2-Oxobutanoate + Ammonium  (cytosol)
   Genes: 889248.3.998_1.peg

12. O-carbamoyl-L-serine ammonia-lyase (decarboxylating; pyruvate-forming) (OCSERAL)
   Water + proton + O-Carbamoyl-L-serine <-> Carbon dioxide + 2 Ammonium + Pyruvate  (cytosol)
   Genes: WP_002858964.1

13. 3-Phospho-D-glycerateNAD+ 2-oxidoreductase (PGCDr), EC 1.1.1.95
   3-Phospho-D-glycerate + Nicotinamide adenine dinucleotide <-> 3-phosphonatooxypyruvate(3-) + proton + Nicotinamide adenine dinucleotide - reduced  (cytosol)
   Genes: 889248.3.305.peg

14. Phosphoserine Transaminase (PSERT), EC 2.6.1.52
   3-phosphonatooxypyruvate(3-) + L-glutamate -> 2-Oxoglutarate + O-Phospho-L-serine  (cytosol)
   Genes: 889248.3.329_2.peg

15. Phosphoserine Phosphatase (L-Serine) (PSP_L), EC 3.1.3.3
   Water + O-Phospho-L-serine -> hydrogenphosphate + L-serine  (cytosol)
   Genes: 889248.3.1634_4.peg or 889248.3.575_4.peg